purine deoxyribonucleosides salvage in an organism or community that the file does not name
Subsystem of Ectocarpus_Saccharina_orthofinder (natJimenez/eukaryo_methods), a genome-scale metabolic model of an organism or community that the file does not name. It holds 3 reactions and 10 genes.

1. ATP:AMP phosphotransferase (DEOXYADENYLATE-KINASE-RXN)
   ATP + dAMP → ADP + dADP  (cytosol)
   Genes: CBN78073.1

2. nucleoside diphosphate kinase (DADPKIN-RXN)
   dADP + ATP → dATP + ADP  (cytosol)
   Genes: (CBJ48641.1) or (CBJ49264.1) or (CBN75928.1) or (CBJ28342.1) or (CBJ48918.1) or (CBJ27459.1) or (CBJ30430.1) or (CBJ48710.1) or (CBJ29920.1)

3. dGDP kinase (DGDPKIN-RXN)
   ATP + dGDP → dGTP + ADP  (cytosol)
   Genes: (CBJ48641.1) or (CBJ49264.1) or (CBN75928.1) or (CBJ28342.1) or (CBJ48918.1) or (CBJ27459.1) or (CBJ30430.1) or (CBJ48710.1) or (CBJ29920.1)

Genes: CBJ48641.1, CBJ49264.1, CBN75928.1, CBJ28342.1, CBJ48918.1, CBJ27459.1, CBJ30430.1, CBJ48710.1, CBJ29920.1, CBN78073.1